One subsystem of Phycisphaera-mikurensis (paromita98/RECONSTRUCTION-OF-GENOME-SCALE-METABOLIC-MODEL), a genome-scale metabolic model of Phycisphaera mikurensis: 7 reactions and 1 gene.

1. L-Aspartate:2-oxoglutarate aminotransferase, EC 2.6.1.1
   2-Oxoglutarate + L-Aspartate <=> L-Glutamate + Oxaloacetate  (cytosol)
   Genes: NC_017080_1_2456569_2455376

2. L-Phenylalanine:2-oxoglutarate aminotransferase, EC 2.6.1.1, 2.6.1.57, 2.6.1.27
   2-Oxoglutarate + L-Phenylalanine <=> L-Glutamate + Phenylpyruvate  (cytosol)
   Genes: NC_017080_1_2456569_2455376

3. L-Tyrosine:2-oxoglutarate aminotransferase, EC 2.6.1.1
   2-Oxoglutarate + L-Tyrosine <=> L-Glutamate + p-hydroxyphenylpyruvate  (cytosol)
   Genes: NC_017080_1_2456569_2455376

4. L-Cysteine:2-oxoglutarate aminotransferase, EC 2.6.1.3
   2-Oxoglutarate + L-Cysteine <=> L-Glutamate + Mercaptopyruvate  (cytosol)
   Genes: NC_017080_1_2456569_2455376

5. L-Cysteate:2-oxoglutarate aminotransferase, EC 2.6.1.1
   2-Oxoglutarate + L-Cysteate <=> L-Glutamate + 3-Sulfopyruvate  (cytosol)
   Genes: NC_017080_1_2456569_2455376

6. 3-Sulfino-L-alanine:2-oxoglutarate aminotransferase, EC 2.6.1.1
   2-Oxoglutarate + 3-Sulfinoalanine <=> L-Glutamate + 3-Sulfinopyruvate  (cytosol)
   Genes: NC_017080_1_2456569_2455376

7. L-erythro-4-Hydroxyglutamate:2-oxoglutarate aminotransferase, EC 2.6.1.1
   2-Oxoglutarate + (2S,4R)-2-amino-4-hydroxypentanedioate <=> L-Glutamate + (2R)-2-hydroxy-4-oxopentanedioate  (cytosol)
   Genes: NC_017080_1_2456569_2455376

Subsystem: L-aspartate degradation I